Purine metabolism in Fusobacterium hwasookii ChDC F174
Subsystem of 1307442.5 (emmamglass/PATHGENN), a genome-scale metabolic model of Fusobacterium hwasookii ChDC F174. It holds 55 reactions and 59 genes.
The model file names no subsystems; reactions are grouped by the subsystem or pathway that their identifiers have in BiGG, VMH, KEGG or MetaCyc, so a group may be only a fragment of its pathway.
Gene identifiers with a prefix, such as cber:B5D82_13340, appear to be sequence matches in KEGG and can belong to other species.

1. Adenylate Cyclase, Nucleus (rxn35429_c), EC 4.6.1.1
   ATP -> PPi + H+ + cAMP  (cytosol)
   Genes: cber:B5D82_13340 or sok:D0B54_20820 or ter:Tery_3412 or len:LEP3755_10520 or bof:FQV39_14950

2. Adenosine 3',5'-Phosphate 5'-Nucleotidohydrolase, Nucleus (rxn35432_c), EC 3.1.4.17, 3.1.4.53
   H2O + cAMP -> AMP + H+  (cytosol)
   Genes: ccoh:SAMEA4530647_0482

3. Guanylate Cyclase, Nucleus (rxn35443_c), EC 4.6.1.1, 4.6.1.2
   GTP -> cGMP + PPi + H+  (cytosol)
   Genes: cber:B5D82_13340 or sok:D0B54_20820 or ter:Tery_3412 or len:LEP3755_10520 or bof:FQV39_14950

4. Sulfate Adenylyltransferase (rxn33490_c), EC 2.7.7.4
   APS + PPi -> Sulfate + ATP  (cytosol)
   Genes: alus:STSP2_00020 or ate:Athe_1194 or brk:CWS35_01960 or asol:BEN76_08350 or nmv:NITMOv2_0338 or azm:DM194_02820

5. Adenylylsulfate Kinase (rxn27688_c), EC 2.7.1.25
   ATP + APS <-> 3-phosphoadenylylsulfate + ADP + H+  (cytosol)
   Genes: alus:STSP2_00020 or brk:CWS35_01960 or nmv:NITMOv2_0338 or azm:DM194_02820

6. 2'-Deoxyguanosine 5'-diphosphate:oxidized-thioredoxin (rxn30429_c), EC 1.17.4.1
   GDP + trdrd <-> dGDP + H2O + trdox  (cytosol)
   Genes: fhw:RN87_02825 or fhw:RN87_02830 or psor:RSJ16_14285

7. dATP:pyruvate O2-phosphotransferase (rxn35430_c), EC 2.7.1.40
   Phosphoenolpyruvate + H+ + dGDP <-> Pyruvate + dGTP  (cytosol)
   Genes: fhw:RN87_03280

8. GTP:pyruvate 2-O-phosphotransferase (rxn35442_c), EC 2.7.1.40
   GDP + Phosphoenolpyruvate + H+ <-> Pyruvate + GTP  (cytosol)
   Genes: fhw:RN87_03280

9. dATP:pyruvate 2-O-phosphotransferase (rxn35439_c), EC 2.7.1.40
   Phosphoenolpyruvate + H+ + dADP <-> dATP + Pyruvate  (cytosol)
   Genes: fhw:RN87_03280

10. dGTP triphosphohydrolase (rxn01352_c), EC 3.1.5.1
   dGTP + H2O <-> Deoxyguanosine + Triphosphate + H+  (cytosol)
   Genes: acta:C1701_22355 or lvs:LOKVESSMR4R_01654

11. 2'-Deoxyguanosine 5'-triphosphate diphosphohydrolase (rxn32974_c), EC 3.6.1.-, 3.6.1.19
   H2O + dGTP -> dGMP + PPi + 2 H+  (cytosol)
   Genes: ntr:B0W44_04475 or cst:CLOST_0588

12. Dgmp Phosphotransferase (rxn32939_c), EC 2.7.4.12, 2.7.4.8
   ATP + H+ + dGMP <-> ADP + dGDP  (cytosol)
   Genes: fhw:RN87_02630

13. 2'-Deoxyadenosine 5'-diphosphate:oxidized-thioredoxin (rxn30428_c), EC 1.17.4.1
   ADP + trdrd <-> dADP + H2O + trdox  (cytosol)
   Genes: fhw:RN87_02825 or fhw:RN87_02830 or psor:RSJ16_14285

14. Atp:Damp Phosphotransferase (rxn32473_c), EC 2.7.4.11, 2.7.4.3
   dAMP + ATP + H+ <-> ADP + dADP  (cytosol)
   Genes: fhw:RN87_10550 or hsd:SD1D_0338

15. Gtp Diphosphokinase (rxn33193_c), EC 2.7.6.5
   ATP + GTP <-> AMP + 2 H+ + Guanosine 5'-triphosphate,3'-diphosphate  (cytosol)
   Genes: fhw:RN87_06765 or fhw:RN87_04295

16. Guanosine-5'-Triphosphate,3'-Diphosphate Pyrophosphatase (rxn33412_c), EC 3.6.1.11, 3.6.1.40
   Guanosine 5'-triphosphate,3'-diphosphate + H2O -> Guanosine 3',5'-bis(diphosphate) + Phosphate + H+  (cytosol)
   Genes: tid:Thein_0147 or fnu:FN0871 or tav:G4V39_10830

17. Guanosine-3',5'-bis(diphosphate) 3'-pyrophosphohydrolase (rxn33062_c), EC 3.1.7.2
   H2O + Guanosine 3',5'-bis(diphosphate) -> PPi + GDP  (cytosol)
   Genes: fhw:RN87_04295

18. APS:ATP adenylyltransferase (rxn35431_c), EC 2.7.7.53
   ATP + APS -> AppppA + Sulfate + H+  (cytosol)
   Genes: pfi:PFC_04760

19. Bis(5'-Nucleosyl)-Tetraphosphatase (Symmetrical) (rxn35438_c), EC 3.6.1.41
   H2O + AppppA <-> 2 ADP  (cytosol)
   Genes: rip:RIEPE_0376 or coo:CCU_09870 or bbay:A4V04_08670

20. ADP:ATP adenylyltransferase (rxn35428_c), EC 2.7.7.53
   ATP + ADP -> Phosphate + H+ + AppppA  (cytosol)
   Genes: pfi:PFC_04760

21. Hypoxanthine Phosphoribosyltransferase (rxn32969_c), EC 2.4.2.8
   HYXN + PRPP -> IMP + PPi + H+  (cytosol)
   Genes: fhw:RN87_10200

22. ADENYLOSUCCINATE-SYNTHASE-RXN (rxn27686_c), EC 6.3.4.4
   L-Aspartate + GTP + IMP -> Phosphate + GDP + 2 H+ + Adenylosuccinate  (cytosol)
   Genes: fhw:RN87_00565

23. 6-N-(1,2-dicarboxyethyl)AMP AMP-lyase (rxn27708_c), EC 4.3.2.2
   Adenylosuccinate <-> AMP + Fumarate  (cytosol)
   Genes: fhw:RN87_09925

24. 6-N-(1,2-Dicarboxyethyl)Amp Amp-Lyase (rxn35698_c), EC 4.3.2.2
   SAICAR <-> AICAR + Fumarate  (cytosol)
   Genes: fhw:RN87_09925

25. 10-Formyltetrahydrofolate:5'-phosphoribosyl-5-amino-4- (rxn27692_c), EC 2.1.2.3
   10-Formyltetrahydrofolate + AICAR <-> FAICAR + Tetrahydrofolate  (cytosol)
   Genes: fhw:RN87_07810

26. Phosphoribosylglycinamide Formyltransferase (rxn32750_c), EC 2.1.2.2
   10-Formyltetrahydrofolate + GAR <-> H+ + Tetrahydrofolate + N-Formyl-GAR  (cytosol)
   Genes: fhw:RN87_07815

27. Phosphoribosylformylglycinamidine Synthase (rxn32174_c), EC 6.3.5.3
   N-Formyl-GAR + H2O + ATP + L-Glutamine -> 5'-Phosphoribosylformylglycinamidine + ADP + Phosphate + L-Glutamate + H+  (cytosol)
   Genes: fhw:RN87_07840

28. Phosphoribosylformylglycinamidine Cyclo-Ligase (rxn32851_c), EC 6.3.3.1
   ATP + 5'-Phosphoribosylformylglycinamidine <-> AIR + ADP + Phosphate + H+  (cytosol)
   Genes: fhw:RN87_07820

29. IMP 1,2-hydrolase (decyclizing) (rxn30710_c), EC 2.1.2.3, 3.5.4.10
   FAICAR -> H2O + IMP  (cytosol)
   Genes: fhw:RN87_07810

30. IMP dehydrogenase (rxn27944_c), EC 1.1.1.205
   H2O + NAD + IMP <-> NADH + H+ + XMP  (cytosol)
   Genes: fhw:RN87_09465

31. Gmp Synthetase (rxn27919_c), EC 6.3.4.1, 6.3.5.2
   ATP + NH3 + XMP -> PPi + AMP + 3 H+ + GMP  (cytosol)
   Genes: lsz:JCM16776_0247 or fhw:RN87_04575

32. Guanylate Kinase (rxn32176_c), EC 2.7.4.8
   ATP + H+ + GMP <-> ADP + GDP  (cytosol)
   Genes: fhw:RN87_02630

33. GMP synthase (rxn38134_c), EC 6.3.5.2
   H2O + ATP + L-Glutamine + XMP -> PPi + AMP + L-Glutamate + 3 H+ + GMP  (cytosol)
   Genes: lsz:JCM16776_0247 or fhw:RN87_04575

34. Diphosphate 5-Phospho-Alpha-D-Ribosyltransferase (rxn32386_c), EC 2.4.2.22, 2.4.2.7, 2.4.2.8
   Guanine + PRPP -> GMP + PPi + H+  (cytosol)
   Genes: fhw:RN87_10200 or fhw:RN87_01790 or syf:Synpcc7942_2454 or fhw:RN87_04290

35. Xmp:Pyrophosphate Phosphoribosyltransferase (rxn33365_c), EC 2.4.2.22, 2.4.2.8
   XAN + PRPP -> XMP + PPi + H+  (cytosol)
   Genes: fhw:RN87_10200

36. Adenylokinase (rxn27685_c), EC 2.7.4.3
   ATP + AMP + H+ <-> 2 ADP  (cytosol)
   Genes: fhw:RN87_10550 or hsd:SD1D_0338

37. Glutamine Ribosylpyrophosphate 5-Phosphate Amidotransferase (rxn28100_c), EC 2.4.2.14
   H2O + L-Glutamine + PRPP -> 5-Phosphoribosylamine + PPi + L-Glutamate + H+  (cytosol)
   Genes: fhw:RN87_07825

38. Phosphoribosylglycinamide Synthetase (rxn27916_c), EC 6.3.4.13
   ATP + Glycine + 5-Phosphoribosylamine -> GAR + ADP + Phosphate + H+  (cytosol)
   Genes: fhw:RN87_07800

39. 1-(5'-Phosphoribosyl)-5-Amino-4-Imidazolecarboxamide:Pyrophosphate Phosphoribosyltransferase (rxn03039_c), EC 2.4.2.7
   5-Amino-4-imidazolecarboxyamide + PRPP -> AICAR + PPi + H+  (cytosol)
   Genes: fhw:RN87_01790 or syf:Synpcc7942_2454 or fhw:RN87_04290

40. Deoxyguanosine:orthophosphate ribosyltransferase (rxn01446_c), EC 2.4.2.1, 2.4.2.4
   deoxyribose-1-phosphate + Guanine -> Phosphate + Deoxyguanosine  (cytosol)
   Genes: apv:Apar_0977 or fhw:RN87_05250

41. Purine Nucleoside Phosphorylase (rxn30188_c), EC 2.4.2.1
   Adenosine + Phosphate <-> Adenine + Ribose 1-phosphate  (cytosol)
   Genes: apv:Apar_0977 or fhw:RN87_05250

42. ADENPRIBOSYLTRAN-RXN (rxn38024_c), EC 2.4.2.7, 2.4.2.8
   PRPP + Adenine -> PPi + AMP + H+  (cytosol)
   Genes: fhw:RN87_10200 or fhw:RN87_01790 or syf:Synpcc7942_2454 or fhw:RN87_04290

43. Deoxyadenosine:orthophosphate ribosyltransferase (rxn01859_c), EC 2.4.2.1
   Adenine + deoxyribose-1-phosphate -> Deoxyadenosine + Phosphate  (cytosol)
   Genes: apv:Apar_0977 or fhw:RN87_05250

44. Inosine:Phosphate Alpha-D-Ribosyltransferase (rxn01358_c), EC 2.4.2.1, 2.4.2.15
   HYXN + Ribose 1-phosphate -> Inosine + Phosphate  (cytosol)
   Genes: apv:Apar_0977 or fhw:RN87_05250

45. Xanthosine:Orthophosphate Ribosyltransferase (rxn33382_c), EC 2.4.2.-, 2.4.2.1
   XAN + Ribose 1-phosphate -> Xanthosine + Phosphate  (cytosol)
   Genes: apv:Apar_0977 or fhw:RN87_05250

46. Purine Nucleoside Phosphorylase (rxn30189_c), EC 2.4.2.1, 2.4.2.15
   Guanine + Ribose 1-phosphate -> Guanosine + Phosphate  (cytosol)
   Genes: apv:Apar_0977 or fhw:RN87_05250

47. Deoxyinosine:orthophosphate ribosyltransferase (rxn01985_c), EC 2.4.2.1, 2.4.2.4
   HYXN + deoxyribose-1-phosphate -> Deoxyinosine + Phosphate  (cytosol)
   Genes: apv:Apar_0977 or fhw:RN87_05250

48. Adp-Ribose Pyrophosphatase (rxn28560_c), EC 3.6.1.-, 3.6.1.13, 3.6.1.21
   ADPribose + H2O -> AMP + 2 H+ + ribose-5-phosphate  (cytosol)
   Genes: fhw:RN87_07610 or fhw:RN87_07005

49. 3.6.4.9-RXN (rxn38233_c), EC 3.6.1.15, 3.6.1.3, 3.6.1.5
   H2O + ATP -> ADP + Phosphate + H+  (cytosol)
   Genes: ful:C4N20_00715 or saf:SULAZ_1426 or fhw:RN87_10940 or mhw:ACT01_02145 or ccl:Clocl_2208 or cfm:BJL90_02685

50. 5-carboxyamino-1-(5-phospho-D-ribosyl)imidazole carboxymutase (rxn05115_c), EC 5.4.99.18
   5'-Phosphoribosyl-4-carboxy-5-aminoimidazole -> 5-phosphoribosyl-5-carboxyaminoimidazole + H+  (cytosol)
   Genes: fhw:RN87_07835

51. Phosphoribosylaminoimidazole-Succinocarboxamide Synthetase (rxn37546_c), EC 6.3.2.6
   ATP + L-Aspartate + 5'-Phosphoribosyl-4-carboxy-5-aminoimidazole -> ADP + Phosphate + 2 H+ + SAICAR  (cytosol)
   Genes: fhw:RN87_07830

52. 2'-Deoxyinosine-5'-triphosphate pyrophosphohydrolase (rxn02518_c), EC 3.6.1.-, 3.6.1.19
   dITP + H2O -> dIMP + PPi + 2 H+  (cytosol)
   Genes: ntr:B0W44_04475 or cst:CLOST_0588

53. XTP pyrophosphohydrolase (rxn01962_c), EC 3.6.1.-, 3.6.1.19, 3.6.1.66
   XTP + H2O -> PPi + 2 H+ + XMP  (cytosol)
   Genes: ntr:B0W44_04475 or cst:CLOST_0588

54. GTP diphosphohydrolase (diphosphate-forming) (rxn33568_c), EC 3.6.1.19, 3.6.1.8
   H2O + GTP -> PPi + 2 H+ + GMP  (cytosol)
   Genes: ntr:B0W44_04475 or cst:CLOST_0588

55. Inosine 5'-triphosphate pyrophosphohydrolase (rxn32148_c), EC 3.6.1.-, 3.6.1.19, 3.6.1.8
   H2O + ITP -> PPi + 2 H+ + IMP  (cytosol)
   Genes: ntr:B0W44_04475 or cst:CLOST_0588

Genes: ccoh:SAMEA4530647_0482, cber:B5D82_13340, sok:D0B54_20820, ter:Tery_3412, len:LEP3755_10520, bof:FQV39_14950, alus:STSP2_00020, ate:Athe_1194, brk:CWS35_01960, asol:BEN76_08350, nmv:NITMOv2_0338, azm:DM194_02820, fhw:RN87_02825, fhw:RN87_02830, psor:RSJ16_14285, fhw:RN87_09925, tid:Thein_0147, fnu:FN0871, tav:G4V39_10830, fhw:RN87_06765, fhw:RN87_04295, pfi:PFC_04760, fhw:RN87_10200, fhw:RN87_01790, syf:Synpcc7942_2454, fhw:RN87_04290, acta:C1701_22355, lvs:LOKVESSMR4R_01654, fhw:RN87_10550, hsd:SD1D_0338, fhw:RN87_07810, lsz:JCM16776_0247, fhw:RN87_04575, fhw:RN87_00565, fhw:RN87_07825, apv:Apar_0977, fhw:RN87_05250, fhw:RN87_07610, fhw:RN87_07005, ful:C4N20_00715, saf:SULAZ_1426, fhw:RN87_10940, mhw:ACT01_02145, ccl:Clocl_2208, cfm:BJL90_02685, fhw:RN87_07800, fhw:RN87_07835, fhw:RN87_03280, fhw:RN87_07830, rip:RIEPE_0376, coo:CCU_09870, bbay:A4V04_08670, ntr:B0W44_04475, cst:CLOST_0588, fhw:RN87_09465, fhw:RN87_02630, fhw:RN87_07840, fhw:RN87_07820, fhw:RN87_07815